Sulfur relay system - Vibrio cholerae O1 M66-2
KEGG pathway vcm04122
Organism: Vibrio cholerae O1 M66-2 (Prokaryotes > Bacteria > other Gammaproteobacteria > Vibrio)
The steps and any description are KEGG's general ones. This genome's genes are matched to them by orthology.
Class: Genetic Information Processing > Folding, sorting and degradation

Ubiquitin and ubiquitin-like proteins (Ubls) are signalling messengers that control many cellular functions, such as cell proliferation, apoptosis, and DNA repair. It is suggested that Ub-protein modification evolved from prokaryotic sulfurtransfer systems. Molybdenum cofactor (Moco) and thiamin are sulfur-containing cofactors whose biosynthesis includes a key sulfur transfer step that uses unique sulfur carrier proteins, MoaD and ThiS. Ubiquitin, MoaD, and ThiS are all structurally related proteins whose C-termini are activated through adenylation by homologous E1-like enzymes. s2T biosynthesis may share similar chemistry with Moco and thiamin synthesis. In Saccharomyces cerevisiae, Urm1 and Uba4 function as part of a ubl protein conjugation system, though they have sequence homology to bacterial sulfur-transfer enzymes and the ability to function in sulfur transfer.

[Interactions and regulation (reference wiring, genes placed by orthology)]
- VCM66_0706 [iscS] activates VCM66_A0578 [TST].
- VCM66_0706 [iscS] activates VCM66_0024 [tusA]/VCM66_2086 [tusA].
- VCM66_0024 [tusA]/VCM66_2086 [tusA] activates VCM66_0340 [tusD].
- VCM66_0340 [tusD] activates VCM66_0341 [tusC] and VCM66_1311 [tusE].
- VCM66_1311 [tusE] activates trmU by binding.
- moaD binds moeB.
- moaD activates moaE.
- VCM66_0706 [iscS] activates moeB.
- VCM66_0342 [tusB] activates VCM66_0341 [tusC].
- VCM66_0706 [iscS] activates thiI.
- thiI binds thiF.
- thiS activates thiF.

[Genes]
- VCM66_0706: aminotransferase NifS, class V [K04487; EC 2.8.1.7]
- VCM66_A0578: putative thiosulfate sulfurtransferase SseA [K01011; EC 2.8.1.1, 2.8.1.2]
- VCM66_0024: putative Sulfurtransferase tusA [K04085; EC 2.8.1.-]
- VCM66_2086: conserved hypothetical protein [K04085; EC 2.8.1.-]
- VCM66_0342: conserved hypothetical protein [K07237]
- VCM66_0341: conserved hypothetical protein [K07236]
- VCM66_0340: putative Sulfurtransferase tusD [K07235; EC 2.8.1.-]
- VCM66_1311: sulfite reductase, gamma subunit-related protein [K11179; EC 2.8.1.-]
- trmU (VCM66_1084): tRNA (5-methylaminomethyl-2-thiouridylate)-methyltransferase [K00566; EC 2.8.1.13]
- moaE (VCM66_0983): molybdenum cofactor biosynthesis protein E [K03635; EC 2.8.1.12]
- moaA (VCM66_0979): molybdenum cofactor biosynthesis protein A [K03639; EC 4.1.99.22]
- moaD (VCM66_0982): molybdenum cofactor biosynthesis protein D [K03636]
- moeB (VCM66_A0576): molybdopterin biosynthesis MoeB protein [K21029; EC 2.7.7.80]
- moaC (VCM66_0981): molybdenum cofactor biosynthesis protein C [K03637; EC 4.6.1.17]
- moaB (VCM66_0980): molybdenum cofactor biosynthesis protein B [K03638; EC 2.7.7.75]
- thiI (VCM66_0851): thiamin biosynthesis protein ThiI [K03151; EC 2.8.1.4]
- thiS (VCM66_0064): thiS protein [K03154]
- thiF (VCM66_0063): thiF protein [K03148; EC 2.7.7.73]
